AGORA2 Pseudomonas putida B001: Alanine and aspartate metabolism
Organism: Pseudomonas putida B001
10 reactions and 30 genes.
Reactions are grouped by the subsystem they have in other AGORA2 strains.

- L-alanine ⇌ D-alanine in the cytoplasm. Alanine Racemase (EC 5.1.1.1), encoded by 1048261.3.1944.peg or 1048261.3.2455.peg.
- 2 D-alanine + ATP → ADP + D-Alanyl-D-alanine + H+ + phosphate in the cytoplasm. D-alanine--D-alanine ligase (EC 6.3.2.4), no gene assigned.
- D-alanine + FAD + H2O → FADH2 + Ammonium + Pyruvate in the cytoplasm. D-Amino acid dehydrogenase (EC 1.4.99.1), encoded by PPB1_RS03810 or PPB1_RS16185 or PPB1_RS05000.
- 2-methyl-3-oxopropanoate + L-alanine ⇌ (S)-3-aminoisobutyric acid + Pyruvate in the cytoplasm. ala-L[c]:3-oxopropanoate aminotransferase (EC 2.6.1.18), encoded by PPB1_RS19155 or PPB1_RS26855 or PPB1_RS18555 or PPB1_RS20325.
- N(omega)-(L-Arginino)succinate ⇌ L-arginine + Fumarate in the cytoplasm. Argininosuccinate Lyase (EC 4.3.2.1), encoded by 1048261.3.1828_26.peg or 1048261.3.834_25.peg.
- L-aspartate + ATP + L-citrulline → AMP + N(omega)-(L-Arginino)succinate + H+ + Diphosphate in the cytoplasm. Argininosuccinate Synthase (EC 6.3.4.5), encoded by 1048261.3.588_23.peg.
- L-aspartate + ATP + L-glutamine + H2O → AMP + L-asparagine + L-glutamate + H+ + Diphosphate in the cytoplasm. Asparagine Synthase (Glutamine-Hydrolysing) (EC 6.3.5.4), encoded by 1048261.3.1222_11.peg.
- L-asparagine + H2O → L-aspartate + Ammonium in the cytoplasm. L-Asparagine Amidohydrolase / Cyanoamino Acid Metabolism / Nitrogen Metabolism Ec:3.5.1.1 Ec:3.5.1.38, encoded by 1048261.3.781_16.peg or 1048261.3.966_15.peg.
- L-aspartate → Fumarate + Ammonium in the cytoplasm. L-aspartase (EC 4.3.1.1), encoded by PPB1_RS16860.
- 2-Oxoglutarate + L-aspartate ⇌ L-glutamate + Oxaloacetate in the cytoplasm. Aspartate Transaminase (EC 2.6.1.1), encoded by 1048261.3.120.peg or 1048261.3.1645.peg or 1048261.3.229.peg or 1048261.3.2382.peg or 1048261.3.2454.peg or 1048261.3.3285.peg or 1048261.3.3630.peg or 1048261.3.4408.peg or 1048261.3.4598.peg or 1048261.3.4747.peg or 1048261.3.5197.peg or 1048261.3.608.peg or 1048261.3.744.peg or 1048261.3.791.peg.

Genes: 1048261.3.1944.peg, 1048261.3.2455.peg, 1048261.3.1828_26.peg, 1048261.3.834_25.peg, 1048261.3.588_23.peg, 1048261.3.1222_11.peg, PPB1_RS16860, 1048261.3.120.peg, 1048261.3.1645.peg, 1048261.3.229.peg, 1048261.3.2382.peg, 1048261.3.2454.peg, 1048261.3.3285.peg, 1048261.3.3630.peg, 1048261.3.4408.peg, 1048261.3.4598.peg, 1048261.3.4747.peg, 1048261.3.5197.peg, 1048261.3.608.peg, 1048261.3.744.peg, 1048261.3.791.peg, PPB1_RS03810, PPB1_RS16185, PPB1_RS05000, PPB1_RS19155, PPB1_RS26855, PPB1_RS18555, PPB1_RS20325, 1048261.3.781_16.peg, 1048261.3.966_15.peg